KBase model GCF_000590475.1: Alanine, aspartate and glutamate metabolism
Organism: Stutzerimonas stutzeri
13 reactions and 26 genes.
The model file names no subsystems; reactions are grouped by the subsystem or pathway that their identifiers have in BiGG, VMH, KEGG or MetaCyc, so a group may be only a fragment of its pathway.

1. L-Aspartic acid:oxygen oxidoreductase (deaminating) (rxn00262_c0), EC 1.4.3.16, 1.4.3.2
   H2O + O2 + L-Aspartate → NH3 + H2O2 + Oxaloacetate  (cytosol)
   Genes: CH92_RS05405

2. L-Aspartate:2-oxoglutarate aminotransferase (rxn00260_c0), EC 2.6.1.1
   2-Oxoglutarate + L-Aspartate ⇌ L-Glutamate + Oxaloacetate  (cytosol)
   Genes: CH92_RS18230 and CH92_RS08250 and CH92_RS09950 and CH92_RS06520 and CH92_RS10055 and CH92_RS03985

3. L-glutamine:D-fructose-6-phosphate isomerase (deaminating) (rxn00555_c0), EC 2.6.1.16
   L-Glutamine + D-fructose-6-phosphate ⇌ L-Glutamate + D-Glucosamine phosphate  (cytosol)
   Genes: CH92_RS21350

4. (S)-1-pyrroline-5-carboxylate:NAD+ oxidoreductase (rxn00503_c0), EC 1.5.1.12
   2 H2O + NAD + 1-Pyrroline-5-carboxylate ⇌ NADH + L-Glutamate + H+  (cytosol)
   Genes: CH92_RS10635 and CH92_RS05510

5. L-Glutamate:NAD+ oxidoreductase (deaminating) (rxn00182_c0), EC 1.4.1.2, 1.4.1.3, 1.4.1.4
   H2O + NAD + L-Glutamate ⇌ NADH + NH3 + 2-Oxoglutarate + H+  (cytosol)
   Genes: CH92_RS12830

6. 4-Aminobutanoate:2-oxoglutarate aminotransferase (rxn01204_c0), EC 2.6.1.19
   2-Oxoglutarate + GABA ⇌ L-Glutamate + 4-Oxobutanoate  (cytosol)
   Genes: CH92_RS00130 and CH92_RS02800

7. L-Glutamate:ammonia ligase (ADP-forming) (rxn00187_c0), EC 6.3.1.2
   ATP + NH3 + L-Glutamate → ADP + Phosphate + L-Glutamine + H+  (cytosol)
   Genes: CH92_RS20690 or CH92_RS01250

8. L-aspartate:L-glutamine amido-ligase (AMP-forming) (rxn00416_c0), EC 6.3.5.4
   H2O + ATP + L-Aspartate + L-Glutamine → PPi + AMP + L-Glutamate + 2 H+ + L-Asparagine  (cytosol)
   Genes: CH92_RS07960

9. L-Glutamate:NADP+ oxidoreductase (transaminating) (rxn00085_c0), EC 1.4.1.13
   NADP + 2 L-Glutamate ⇌ NADPH + 2-Oxoglutarate + L-Glutamine + H+  (cytosol)
   Genes: CH92_RS02470 and CH92_RS02475 and CH92_RS17965 and CH92_RS05620 and CH92_RS09280

10. L-Glutamine amidohydrolase (rxn00189_c0), EC 3.5.1.2, 3.5.1.38, 6.3.5.4
   H2O + L-Glutamine → NH3 + L-Glutamate  (cytosol)
   Genes: CH92_RS01085

11. L-Citrulline:L-aspartate ligase (AMP-forming) (rxn01434_c0), EC 6.3.4.5
   ATP + L-Aspartate + Citrulline ⇌ PPi + AMP + 2 H+ + L-Argininosuccinate  (cytosol)
   Genes: CH92_RS05310

12. 2-(Nomega-L-arginino)succinate arginine-lyase (fumarate-forming) (rxn00802_c0), EC 4.3.2.1
   L-Argininosuccinate ⇌ L-Arginine + Fumarate  (cytosol)
   Genes: CH92_RS16220 and CH92_RS02265

13. L-Aspartate ammonia-lyase (rxn00347_c0), EC 3.5.1.38, 4.3.1.1
   L-Aspartate ⇌ NH3 + Fumarate  (cytosol)
   Genes: CH92_RS20105